One subsystem of Mergem of draft translated to metanetx (mergem v1.1.0) (natJimenez/eukaryo_methods), a genome-scale metabolic model of an organism or community that the file does not name: 8 reactions and 825 genes (part 3 of 3).
The model file names no subsystems; reactions are grouped by the subsystem or pathway that their identifiers have in BiGG, VMH, KEGG or MetaCyc, so a group may be only a fragment of its pathway.

- dUTP + H2O => H+ + dUMP + diphosphate in the cytosol. nucleoside triphosphate diphosphatase, encoded by gp_EGV__NINE____SEVEN____ONE____THREE____FOUR______FOUR____SIX______ONE__ or gp_EGW__ZERO____FIVE____SIX____FIVE____SIX______FOUR____SIX______ONE__ or gp_EGW__ONE____THREE____SIX____ZERO____SEVEN______FOUR____SIX______ONE__ or gp_EGV__NINE____FIVE____EIGHT____ZERO____ZERO______FOUR____SIX______ONE__ or gp_EGV__NINE____TWO____FOUR____TWO____EIGHT______FOUR____SIX______ONE__ or gp_EGW__ZERO____FOUR____SEVEN____ONE____FOUR______FOUR____SIX______ONE__ or gp_EGW__ZERO____FOUR____SEVEN____ONE____FIVE______FOUR____SIX______ONE__ or gp_EGW__ZERO____NINE____EIGHT____FOUR____SEVEN______FOUR____SIX______ONE__.

Subsystem: pyrimidine deoxyribonucleotides de novo biosynthesis III